Sulfur metabolism in Campylobacter jejuni subsp jejuni 86605
Subsystem of AGORA2 Campylobacter jejuni subsp jejuni 86605, a genome-scale metabolic model of Campylobacter jejuni subsp jejuni 86605, version 2.01. It holds 5 reactions and 7 genes.

1. S-Alkyl-L-cysteine S-oxide alkyl-sulfenate-lyase
   S-Alkyl-L-cysteine S-oxide <-> 2-aminoacrylic acid + Alkyl sulfenate  (cytosol)
   Genes: CJE13_RS03045 or WP_002855396.1

2. thiol-containing-reductant:hydroperoxide oxidoreductase
   2 Aryl thiol + Hydroperoxide <-> Water + alcohol + Oxidized thiol-containing reductant (R-S-S-R)  (cytosol)
   Genes: WP_002865165.1

3. 2-mercaptoethanesulfonate,acetoacetate:NADP+ oxidoreductase
   Acetoacetate + Coenzyme M + Nicotinamide adenine dinucleotide phosphate <-> Carbon dioxide + Nicotinamide adenine dinucleotide phosphate - reduced + 2-(2-Oxopropylthio)ethanesulfonate  (cytosol)
   Genes: WP_002879904.1

4. Thioredoxin reductase (EC 1.8.1.9)
   proton + Nicotinamide adenine dinucleotide phosphate - reduced + Oxidized thioredoxin <-> Nicotinamide adenine dinucleotide phosphate + Reduced thioredoxin  (cytosol)
   Genes: CJE13_RS03305 or CJE13_RS02020
   MetaNetX MNXR84310

5. Thiosulfate thiol sulfurtransferase
   2 Reduced glutathione + thiosulfate(2-) <-> Oxidized glutathione + Hydrogen sulfide + Sulfite  (cytosol)
   Genes: CJE13_RS06775
   MetaNetX MNXR84885